# Cardiolipin Biosynthesis CL(a-13:0/i-12:0/a-25:0/i-14:0) (SMP0045354, PW046260)

Organism: Homo sapiens
Category: Disease

## Description
Cardiolipin (CL) is an important component of the inner mitochondrial membrane where it constitutes about 20% of the total lipid composition. It is essential for the optimal function of numerous enzymes that are involved in mitochondrial energy metabolism. (Wikipedia) Cardiolipin biosynthesis occurs mainly in the mitochondria, but there also exists an alternative synthesis route for CDP-diacylglycerol that takes place in the endoplasmic reticulum. This second route may supplement this pathway. All membrane-localized enzymes are coloured dark green in the image. First, dihydroxyacetone phosphate (or glycerone phosphate) from glycolysis is used by the cytosolic enzyme glycerol-3-phosphate dehydrogenase [NAD(+)] to synthesize sn-glycerol 3-phosphate. Second, the mitochondrial outer membrane enzyme glycerol-3-phosphate acyltransferase esterifies an acyl-group to the sn-1 position of sn-glycerol 3-phosphate to form 1-acyl-sn-glycerol 3-phosphate (lysophosphatidic acid or LPA). Third, the enzyme 1-acyl-sn-glycerol-3-phosphate acyltransferase converts LPA into phosphatidic acid (PA or 1,2-diacyl-sn-glycerol 3-phosphate) by esterifying an acyl-group to the sn-2 position of the glycerol backbone. PA is then transferred to the inner mitochondrial membrane to continue cardiolipin synthesis. Fourth, magnesium-dependent phosphatidate cytidylyltransferase catalyzes the conversion of PA into CDP-diacylglycerol. Fifth, CDP-diacylglycerol--glycerol-3-phosphate 3-phosphatidyltransferase synthesizes phosphatidylglycerophosphate (PGP). Sixth, phosphatidylglycerophosphatase and protein-tyrosine phosphatase dephosphorylates PGP to form phosphatidylglycerol (PG). Last, cardiolipin synthase catalyzes the synthesis of cardiolipin by transferring a phosphatidyl group from a second CDP-diacylglycerol to PG. It requires a divalent metal cation cofactor. Newly synthesized cardiolipins undergo remodeling, a process carried out by the enzyme tafazzin. A mutated tafazzin gene disrupts this post-synthetic remodeling and causes Barth syndrome (BTHS), an X-linked human disease (PMID: 16973164). BTHS patients seem to lack acyl specificity and consequently, many potential cardiolipin species can exist (PMID: 16226238).

## Reactions and transport
1. NADH + Dihydroxyacetone phosphate + Hydrogen Ion => NAD + Glycerol 3-phosphate; enzyme: Glycerol-3-phosphate dehydrogenase [NAD(+)], cytoplasmic (GPD1)
2. Anteisotridecanoyl-CoA + Glycerol 3-phosphate => Coenzyme A + LPA(a-13:0/0:0); enzyme: Glycerol-3-phosphate acyltransferase 1, mitochondrial (GPAM)
3. Isododecanoyl-CoA + LPA(a-13:0/0:0) => Coenzyme A + PA(a-13:0/i-12:0); enzyme: 1-acyl-sn-glycerol-3-phosphate acyltransferase epsilon (AGPAT5)
4. PA(a-13:0/i-12:0) + Cytidine triphosphate => CDP-DG(a-13:0/i-12:0) + Pyrophosphate; enzyme: Phosphatidate cytidylyltransferase 2 (CDS2); EC 2.7.7.41
5. CDP-DG(a-13:0/i-12:0) + Glycerol 3-phosphate => Cytidine monophosphate + PGP(a-13:0/i-12:0); enzyme: CDP-diacylglycerol--glycerol-3-phosphate 3-phosphatidyltransferase, mitochondrial (PGS1); EC 2.7.8.5
6. Water + PGP(a-13:0/i-12:0) => PG(a-13:0/i-12:0) + Phosphate; enzyme: Phosphatidylglycerophosphatase and protein-tyrosine phosphatase 1 (PTPMT1)
7. CDP-DG(a-25:0/i-14:0) + PG(a-13:0/i-12:0) => Cytidine monophosphate + CL(a-13:0/i-12:0/a-25:0/i-14:0); enzyme: Cardiolipin synthase (CRLS1)

## Linked pathways
Glycolysis via Dihydroxyacetone phosphate

## Proteins
Phosphatidate cytidylyltransferase 2 (CDS2, O95674); Cardiolipin synthase (CRLS1, Q9UJA2); CDP-diacylglycerol--glycerol-3-phosphate 3-phosphatidyltransferase, mitochondrial (PGS1, Q32NB8); Glycerol-3-phosphate acyltransferase 1, mitochondrial (GPAM, Q9HCL2); Glycerol-3-phosphate dehydrogenase [NAD(+)], cytoplasmic (GPD1, P21695); Phosphatidylglycerophosphatase and protein-tyrosine phosphatase 1 (PTPMT1, Q8WUK0); 1-acyl-sn-glycerol-3-phosphate acyltransferase epsilon (AGPAT5, Q9NUQ2)

## Metabolites
Anteisotridecanoyl-CoA; CDP-DG(a-13:0/i-12:0); CDP-DG(a-25:0/i-14:0); CL(a-13:0/i-12:0/a-25:0/i-14:0); Coenzyme A; Cytidine monophosphate; Cytidine triphosphate; Dihydroxyacetone phosphate; Glycerol 3-phosphate; Hydrogen Ion; Isododecanoyl-CoA; LPA(a-13:0/0:0); NAD; NADH; PA(a-13:0/i-12:0); PG(a-13:0/i-12:0); PGP(a-13:0/i-12:0); Phosphate; Pyrophosphate; Water

## References
PMID 16678169, PMID 21173190, PMID 22409430, PMID 18238778, PMID 16460752, PMID 24549054, PMID 7772607, PMID 14702039, PMID 17974005